Reactions with no subsystem in Alistipes putredinis
Subsystem of 28117.0 (lanl/friendlyNets), a genome-scale metabolic model of Alistipes putredinis. It holds 171 reactions and 92 genes.

1. FACOAL160(ISO), EC 6.2.1.3
   fa6 + ATP + CoA → AMP + fa6coa + PPi  (cytosol)
   Genes: UKI38863.1

2. DNA replication
   → DNA replication  (cytosol)
   Genes: ((UKI39091.1 or UKI39093.1 or UKI39092.1) and UKI39950.1 and (UKI39658.1 or UKI39659.1) and UKI39305.1 and UKI39742.1) or UKI38983.1

3. biomass
   0.00280616 Heme + 0.00280616 Siroheme + 0.00280616 Spermidine + 0.0311453 Phosphatidylglycerol dioctadecanoyl + 0.00280616 Sulfate + 0.00280616 Mn2+ + 0.211073 L-Threonine + 0.00280616 Pyridoxal phosphate + 0.00280616 GSH + 0.00280616 Cu2+ + 0.0250106 core oligosaccharide lipid A + 0.00280616 2-Demethylmenaquinone 8 + 0.00280616 Ca2+ + 0.154519 L-Phenylalanine + 0.00280616 Putrescine + 0.0311453 Stearoylcardiolipin (B. subtilis) + 0.200831 L-Asparagine + 0.127801 L-Methionine + 0.120677 L-Tyrosine + 0.00280616 Calomide + 0.00280616 Tetrahydrofolate + 0.00280616 Ubiquinone-8 + 0.00280616 Fe2+ + 0.0250106 Peptidoglycan polymer (n subunits) + 0.00280616 Menaquinone 8 + 0.00280616 Riboflavin + 0.00280616 NAD + 40.1102 ATP + 0.219088 L-Glutamate + 0.0908319 UTP + 0.00280616 FMN + 0.00280616 CoA + 0.0311453 phosphatidylethanolamine dioctadecanoyl + 0.427934 L-Alanine + DNA replication + 0.00280616 Zn2+ + 0.00280616 10-Formyltetrahydrofolate + 0.00280616 BIOT + 0.00280616 ACP + 0.246697 L-Arginine + 0.00280616 S-Adenosyl-L-methionine + 0.0157642 TTP + Protein biosynthesis + 0.135407 GTP + 0.375389 L-Leucine + 0.00280616 Co2+ + 0.200831 L-Aspartate + 0.184355 L-Proline + 0.0841036 CTP + 0.241799 L-Isoleucine + 0.219088 L-Glutamine + 0.00280616 NADP + 0.00280616 5-Methyltetrahydrofolate + 0.50987 Glycine + RNA transcription + 0.0162769 dCTP + 0.00280616 UDP-N-acetylglucosamine + 0.0157642 dATP + 0.00280616 Cl- + 0.352233 L-Valine + 0.0250106 Bactoprenyl diphosphate + 0.0472019 L-Tryptophan + 0.0162769 dGTP + 0.00280616 fe3 + 0.0761465 L-Cysteine + 0.00280616 TPP + 0.0792636 L-Histidine + 35.5403 H2O + 0.00280616 FAD + 0.179456 L-Serine + 0.00280616 K+ + 0.285438 L-Lysine + 0.00280616 Mg → 0.00280616 apo-ACP + Biomass + 0.00280616 Dimethylbenzimidazole + 0.00280616 Cobinamide + 40 ADP + 40 H+ + 0.4846 PPi + 39.9972 Phosphate + 0.0250106 Peptidoglycan polymer (n-1 subunits)  (cytosol)

4. Peptidoglycan subunit synthesis
   Peptidoglycan polymer (n-1 subunits) + Undecaprenyl-diphospho-N-acetylmuramoyl--N-acetylglucosamine-L-ala-D-glu-meso-2-6-diaminopimeloyl-D-ala-D-ala ⇌ Bactoprenyl diphosphate + Peptidoglycan polymer (n subunits)  (cytosol)
   Genes: UKI40083.1

5. 10-Formyltetrahydrofolate:L-glutamate ligase (ADP-forming), EC 6.3.2.12, 6.3.2.17
   L-Glutamate + 10-Formyltetrahydrofolate + ATP → Phosphate + 10-Formyl-THF-L-glutamate + ADP + H+  (cytosol)
   Genes: (UKI39681.1 or UKI39680.1) and (UKI39681.1 or UKI39680.1)

6. Lysophospholipase L1 (2-acylglycerophosphoethanolamine, n-C16:1) (periplasm), EC 3.1.1.5
   1-Acyl-sn-glycero-3-phosphoethanolamine hexadec-9-enoyl + H2O ⇌ Glycerophosphoethanolamine + hexadecenoate + H+  (cytosol)
   Genes: UKI39291.1

7. Lysophospholipase L2 (2-acylglycerophosphoethanolamine, n-C12:0), EC 3.1.1.5
   2-Acyl-sn-glycero-3-phosphoethanolamine dodecanoyl + H2O ⇌ H+ + Glycerophosphoethanolamine + ddca  (cytosol)
   Genes: UKI39291.1

8. Lysophospholipase L1 (2-acylglycerophosphoethanolamine, n-C18:1) (periplasm), EC 3.1.1.5
   L-2-Lysophosphatidylethanolamine + H2O ⇌ H+ + Glycerophosphoethanolamine + octadecenoate  (cytosol)
   Genes: UKI39291.1

9. Lysophospholipase L2 (2-acylglycerophosphoethanolamine, n-C16:0), EC 3.1.1.5
   2-Acyl-sn-glycero-3-phosphoethanolamine (n-C16:0) + H2O ⇌ Palmitate + H+ + Glycerophosphoethanolamine  (cytosol)
   Genes: UKI39291.1

10. Lysophospholipase L1 (2-acylglycerophosphotidate, n-C16:0) (periplasm), EC 3.1.1.5
   1-hexadecanoyl-sn-glycerol 3-phosphate + H2O ⇌ 2 H+ + Glycerol-3-phosphate + Palmitate  (cytosol)
   Genes: UKI39291.1

11. Lysophospholipase L2 (2-acylglycerophosphotidate, n-C12:0), EC 3.1.1.5
   2-dodecanoyl-sn-glycerol 3-phosphate + H2O ⇌ Glycerol-3-phosphate + ddca + 2 H+  (cytosol)
   Genes: UKI39291.1

12. Lysophospholipase L1 (2-acylglycerophosphotidate, n-C12:0) (periplasm), EC 3.1.1.5
   1-dodecanoyl-sn-glycerol 3-phosphate + H2O ⇌ H+ + Glycerol-3-phosphate + ddca  (cytosol)
   Genes: UKI39291.1

13. Lysophospholipase L2 (2-acylglycerophosphotidate, n-C18:1), EC 3.1.1.5
   2-octadec-11-enoyl-sn-glycerol 3-phosphate + H2O ⇌ octadecenoate + 2 H+ + Glycerol-3-phosphate  (cytosol)
   Genes: UKI39291.1

14. Lysophospholipase L1 (2-acylglycerophosphotidate, n-C18:1) (periplasm), EC 3.1.1.5
   1-octadec-11-enoyl-sn-glycerol 3-phosphate + H2O ⇌ 2 H+ + Glycerol-3-phosphate + octadecenoate  (cytosol)
   Genes: UKI39291.1

15. Lysophospholipase L2 (2-acylglycerophosphotidate, n-C18:0), EC 3.1.1.5
   2-octadecanoyl-sn-glycerol 3-phosphate + H2O ⇌ ocdca + 2 H+ + Glycerol-3-phosphate  (cytosol)
   Genes: UKI39291.1

16. Lysophospholipase L1 (2-acylglycerophosphotidate, n-C18:0) (periplasm), EC 3.1.1.5
   1-octadecanoyl-sn-glycerol 3-phosphate + H2O ⇌ H+ + Glycerol-3-phosphate + ocdca  (cytosol)
   Genes: UKI39291.1

17. Lysophospholipase L2 (2-acylglycerophosphotidate, n-C16:1), EC 3.1.1.5
   2-hexadec-9-enoyl-sn-glycerol 3-phosphate + H2O ⇌ 2 H+ + Glycerol-3-phosphate + hexadecenoate  (cytosol)
   Genes: UKI39291.1

18. Lysophospholipase L2 (2-acylglycerophosphotidate, n-C16:0), EC 3.1.1.5
   2-hexadecanoyl-sn-glycerol 3-phosphate + H2O ⇌ 2 H+ + Glycerol-3-phosphate + Palmitate  (cytosol)
   Genes: UKI39291.1

19. Lysophospholipase L2 (2-acylglycerophosphotidate, n-C14:0), EC 3.1.1.5
   2-tetradecanoyl-sn-glycerol 3-phosphate + H2O ⇌ 2 H+ + Glycerol-3-phosphate + Myristic acid  (cytosol)
   Genes: UKI39291.1

20. Glycerophosphodiester phosphodiesterase (Glycerophosphoserine), EC 3.1.4.46
   Glycerophosphoserine + H2O ⇌ L-Serine + H+ + Glycerol-3-phosphate  (cytosol)
   Genes: UKI39466.1

21. isohexadecanoyl-CDPdiacylglycerol-serine O-phosphatidyltransferase, EC 2.7.8.8
   CDP-1,2-diisohexadecanoylglycerol + L-Serine → Diisohexadecanoylphosphatidylserine + CMP + 2 H+  (cytosol)
   Genes: UKI38865.1

22. isohexadecanoyl-phosphatidylserine decarboxylase, EC 4.1.1.65
   2 H+ + Diisohexadecanoylphosphatidylserine → Diisohexadecanoylphosphatidylethanolamine + CO2  (cytosol)
   Genes: UKI40096.1

23. isotetradecanoyl-CDPdiacylglycerol-serine O-phosphatidyltransferase, EC 2.7.8.8
   CDP-1,2-diisotetradecanoylglycerol + L-Serine → Diisotetradecanoylphosphatidylserine + CMP + 2 H+  (cytosol)
   Genes: UKI38865.1

24. isotetradecanoyl-phosphatidylserine decarboxylase, EC 4.1.1.65
   2 H+ + Diisotetradecanoylphosphatidylserine → Diisotetradecanoylphosphatidylethanolamine + CO2  (cytosol)
   Genes: UKI40096.1

25. Phosphatidylserine syntase (n-C14:0), EC 2.7.8.8
   CDP-1,2-ditetradecanoylglycerol + L-Serine → phosphatidylserine ditetradecanoyl + CMP + 2 H+  (cytosol)
   Genes: UKI38865.1

26. Phosphatidylserine decarboxylase (n-C14:0), EC 4.1.1.65
   2 H+ + phosphatidylserine ditetradecanoyl → phosphatidylethanolamine ditetradecanoyl + CO2  (cytosol)
   Genes: UKI40096.1

27. Phosphatidylserine syntase (n-C16:1), EC 2.7.8.8
   CDP-1,2-dihexadec-9-enoylglycerol + L-Serine → phosphatidylserine dihexadec-9-enoyl + CMP + 2 H+  (cytosol)
   Genes: UKI38865.1

28. Phosphatidylserine decarboxylase (n-C16:1), EC 4.1.1.65
   2 H+ + phosphatidylserine dihexadec-9-enoyl → phosphatidylethanolamine dihexadec-9enoyl + CO2  (cytosol)
   Genes: UKI40096.1

29. anteisopentadecanoyl-CDPdiacylglycerol-serine O-phosphatidyltransferase, EC 2.7.8.8
   CDP-1,2-dianteisopentadecanoylglycerol + L-Serine → Dianteisopentadecanoylphosphatidylserine + CMP + 2 H+  (cytosol)
   Genes: UKI38865.1

30. anteisopentadecanoyl-phosphatidylserine decarboxylase, EC 4.1.1.65
   2 H+ + Dianteisopentadecanoylphosphatidylserine → Dianteisopentadecanoylphosphatidylethanolamine + CO2  (cytosol)
   Genes: UKI40096.1

31. anteisoheptadecanoyl-CDPdiacylglycerol-serine O-phosphatidyltransferase, EC 2.7.8.8
   CDP-1,2-dianteisoheptadecanoylglycerol + L-Serine → Dianteisoheptadecanoylphosphatidylserine + CMP + 2 H+  (cytosol)
   Genes: UKI38865.1

32. anteisoheptadecanoyl-phosphatidylserine decarboxylase, EC 4.1.1.65
   2 H+ + Dianteisoheptadecanoylphosphatidylserine → Dianteisoheptadecanoylphosphatidylethanolamine + CO2  (cytosol)
   Genes: UKI40096.1

33. Phosphatidylserine syntase (n-C18:0), EC 2.7.8.8
   L-Serine + CDP-1,2-dioctadecanoylglycerol → CMP + 2 H+ + phosphatidylserine dioctadecanoyl  (cytosol)
   Genes: UKI38865.1

34. Phosphatidylserine decarboxylase (n-C18:0), EC 4.1.1.65
   phosphatidylserine dioctadecanoyl + 2 H+ → phosphatidylethanolamine dioctadecanoyl + CO2  (cytosol)
   Genes: UKI40096.1

35. Phosphatidylserine syntase (n-C12:0), EC 2.7.8.8
   L-Serine + CDP-1,2-didodecanoylglycerol → CMP + 2 H+ + phosphatidylserine didodecanoyl  (cytosol)
   Genes: UKI38865.1

36. Phosphatidylserine decarboxylase (n-C12:0), EC 4.1.1.65
   phosphatidylserine didodecanoyl + 2 H+ → phosphatidylethanolamine didodecanoyl + CO2  (cytosol)
   Genes: UKI40096.1

37. isopentadecanoyl-CDPdiacylglycerol-serine O-phosphatidyltransferase, EC 2.7.8.8
   CDP-1,2-diisopentadecanoylglycerol + L-Serine → CMP + 2 H+ + Diisopentadecanoylphosphatidylserine  (cytosol)
   Genes: UKI38865.1

38. isopentadecanoyl-phosphatidylserine decarboxylase, EC 4.1.1.65
   Diisopentadecanoylphosphatidylserine + 2 H+ → Diisopentadecanoylphosphatidylethanolamine + CO2  (cytosol)
   Genes: UKI40096.1

39. isoheptadecanoyl-CDPdiacylglycerol-serine O-phosphatidyltransferase, EC 2.7.8.8
   CDP-1,2-diisoheptadecanoylglycerol + L-Serine → Diisoheptadecanoylphosphatidylserine + CMP + 2 H+  (cytosol)
   Genes: UKI38865.1

40. isoheptadecanoyl-phosphatidylserine decarboxylase, EC 4.1.1.65
   2 H+ + Diisoheptadecanoylphosphatidylserine → Diisoheptadecanoylphosphatidylethanolamine + CO2  (cytosol)
   Genes: UKI40096.1

41. Phosphatidylserine syntase (n-C18:1), EC 2.7.8.8
   L-Serine + CDP-1,2-dioctadec-11-enoylglycerol → phosphatidylserine dioctadec-11-enoyl + CMP + 2 H+  (cytosol)
   Genes: UKI38865.1

42. Phosphatidylserine decarboxylase (n-C18:1), EC 4.1.1.65
   2 H+ + phosphatidylserine dioctadec-11-enoyl → phosphatidylethanolamine dioctadec-11-enoyl + CO2  (cytosol)
   Genes: UKI40096.1

43. Phosphatidylserine syntase (n-C14:1), EC 2.7.8.8
   L-Serine + CDP-1,2-ditetradec-7-enoylglycerol → CMP + 2 H+ + phosphatidylserine ditetradec-7-enoyl  (cytosol)
   Genes: UKI38865.1

44. Phosphatidylserine decarboxylase (n-C14:1), EC 4.1.1.65
   phosphatidylserine ditetradec-7-enoyl + 2 H+ → phosphatidylethanolamine ditetradec-7-enoyl + CO2  (cytosol)
   Genes: UKI40096.1

45. Phosphatidylserine syntase (n-C16:0), EC 2.7.8.8
   L-Serine + CDP-1,2-dihexadecanoylglycerol → CMP + 2 H+ + phosphatidylserine dihexadecanoyl  (cytosol)
   Genes: UKI38865.1

46. Phosphatidylserine decarboxylase (n-C16:0), EC 4.1.1.65
   phosphatidylserine dihexadecanoyl + 2 H+ → phosphatidylethanolamine dihexadecanoyl + CO2  (cytosol)
   Genes: UKI40096.1

47. Lysophospholipase L1 (2-acylglycerophosphotidate, n-C16:1) (periplasm), EC 3.1.1.5
   1-hexadec-9-enoyl-sn-glycerol 3-phosphate + H2O ⇌ 2 H+ + Glycerol-3-phosphate + hexadecenoate  (cytosol)
   Genes: UKI39291.1

48. Lysophospholipase L1 (2-acylglycerophosphotidate, n-C14:0) (periplasm), EC 3.1.1.5
   H2O + 1-tetradecanoyl-sn-glycerol 3-phosphate ⇌ H+ + Glycerol-3-phosphate + Myristic acid  (cytosol)
   Genes: UKI39291.1

49. Lysophospholipase L2 (2-acylglycerophosphoethanolamine, n-C14:0), EC 3.1.1.5
   2-Acyl-sn-glycero-3-phosphoethanolamine tetradecanoyl + H2O ⇌ Myristic acid + H+ + Glycerophosphoethanolamine  (cytosol)
   Genes: UKI39291.1

50. Lysophospholipase L2 (2-acylglycerophosphoethanolamine, n-C18:1), EC 3.1.1.5
   2-Acyl-sn-glycero-3-phosphoethanolamine octadec-11-enoyl + H2O ⇌ H+ + Glycerophosphoethanolamine + octadecenoate  (cytosol)
   Genes: UKI39291.1

51. Lysophospholipase L2 (2-acylglycerophosphoethanolamine, n-C18:0), EC 3.1.1.5
   2-Acyl-sn-glycero-3-phosphoethanolamine (n-C18:0) + H2O ⇌ H+ + Glycerophosphoethanolamine + ocdca  (cytosol)
   Genes: UKI39291.1

52. Lysophospholipase L1 (2-acylglycerophosphoethanolamine, n-C14:0) (periplasm), EC 3.1.1.5
   1-Acyl-sn-glycero-3-phosphoethanolamine tetradecanoyl + H2O ⇌ H+ + Glycerophosphoethanolamine + Myristic acid  (cytosol)
   Genes: UKI39291.1

53. Lysophospholipase L1 (2-acylglycerophosphoethanolamine, n-C12:0) (periplasm), EC 3.1.1.5
   1-Acyl-sn-glycero-3-phosphoethanolamine dodecanoyl + H2O ⇌ H+ + Glycerophosphoethanolamine + ddca  (cytosol)
   Genes: UKI39291.1

54. Lysophospholipase L1 (2-acylglycerophosphoethanolamine, n-C16:0) (periplasm), EC 3.1.1.5
   1-Acyl-sn-glycero-3-phosphoethanolamine hexadecanoyl + H2O ⇌ H+ + Palmitate + Glycerophosphoethanolamine  (cytosol)
   Genes: UKI39291.1

55. Lysophospholipase L1 (2-acylglycerophosphoglycerol, n-C16:0) (periplasm), EC 3.1.1.5
   1-Acyl-sn-glycero-3-phosphoglycerol hexadecanoyl + H2O ⇌ H+ + Palmitate + Glycerophosphoglycerol  (cytosol)
   Genes: UKI39291.1

56. Lysophospholipase L2 (2-acylglycerophosphoglycerol, n-C16:0), EC 3.1.1.5
   2-Acyl-sn-glycero-3-phosphoglycerol hexadecanoyl + H2O ⇌ H+ + Palmitate + Glycerophosphoglycerol  (cytosol)
   Genes: UKI39291.1

57. Glycerophosphodiester phosphodiesterase (Glycerophosphoglycerol), EC 3.1.4.46
   Glycerophosphoglycerol + H2O → Glycerol + H+ + Glycerol-3-phosphate  (cytosol)
   Genes: UKI39466.1

58. cardiolipin synthase (periplasmic, n-C18:0)
   Glycerol + cardiolipin tetraoctadecanoyl → 2 Phosphatidylglycerol dioctadecanoyl  (cytosol)

59. stearoyl-cardiolipin synthase
   2 Phosphatidylglycerol dioctadecanoyl → Glycerol + Stearoylcardiolipin (B. subtilis)  (cytosol)

60. cardiolipin hydrolase (periplasm, n-C18:0)
   1,2-dioctadecanoyl-sn-glycerol 3-phosphate + Phosphatidylglycerol dioctadecanoyl → cardiolipin tetraoctadecanoyl + H2O  (cytosol)

61. Lysophospholipase L1 (2-acylglycerophosphoglycerol, n-C16:1) (periplasm), EC 3.1.1.5
   1-Acyl-sn-glycero-3-phosphoglycerol hexadec-9-enoyl + H2O ⇌ H+ + Glycerophosphoglycerol + hexadecenoate  (cytosol)
   Genes: UKI39291.1

62. Lysophospholipase L2 (2-acylglycerophosphoglycerol, n-C12:0), EC 3.1.1.5
   2-Acyl-sn-glycero-3-phosphoglycerol dodecanoyl + H2O ⇌ H+ + ddca + Glycerophosphoglycerol  (cytosol)
   Genes: UKI39291.1

63. Lysophospholipase L1 (2-acylglycerophosphoglycerol, n-C12:0) (periplasm), EC 3.1.1.5
   1-Acyl-sn-glycero-3-phosphoglycerol dodecanoyl + H2O ⇌ H+ + ddca + Glycerophosphoglycerol  (cytosol)
   Genes: UKI39291.1

64. laurate-[acyl-carrier-protein] ligase, EC 6.2.1.20
   ATP + ddca + ACP → PPi + AMP + H+ + Dodecanoyl-ACP  (cytosol)

65. Lysophospholipase L1 (2-acylglycerophosphoglycerol, n-C18:0) (periplasm), EC 3.1.1.5
   1-Acyl-sn-glycero-3-phosphoglycerol octadecanoyl + H2O ⇌ H+ + ocdca + Glycerophosphoglycerol  (cytosol)
   Genes: UKI39291.1

66. Lysophospholipase L2 (2-acylglycerophosphoglycerol, n-C18:0), EC 3.1.1.5
   2-Acyl-sn-glycero-3-phosphoglycerol octadecanoyl + H2O ⇌ H+ + ocdca + Glycerophosphoglycerol  (cytosol)
   Genes: UKI39291.1

67. Lysophospholipase L1 (2-acylglycerophosphoglycerol, n-C14:1) (periplasm), EC 3.1.1.5
   1-Acyl-sn-glycero-3-phosphoglycerol tetradec-7-enoyl + H2O ⇌ H+ + Glycerophosphoglycerol + tetradecenoate  (cytosol)
   Genes: UKI39291.1

68. Lysophospholipase L2 (2-acylglycerophosphoglycerol, n-C14:0), EC 3.1.1.5
   2-Acyl-sn-glycero-3-phosphoglycerol tetradecanoyl + H2O ⇌ H+ + Glycerophosphoglycerol + Myristic acid  (cytosol)
   Genes: UKI39291.1

69. Lysophospholipase L2 (2-acylglycerophosphoglycerol, n-C18:1), EC 3.1.1.5
   2-Acyl-sn-glycero-3-phosphoglycerol octadec-11-enoyl + H2O ⇌ H+ + Glycerophosphoglycerol + octadecenoate  (cytosol)
   Genes: UKI39291.1

70. Lysophospholipase L1 (2-acylglycerophosphoglycerol, n-C14:0) (periplasm), EC 3.1.1.5
   1-Acyl-sn-glycero-3-phosphoglycerol tetradecanoyl + H2O ⇌ H+ + Glycerophosphoglycerol + Myristic acid  (cytosol)
   Genes: UKI39291.1

71. Lysophospholipase L1 (2-acylglycerophosphoglycerol, n-C18:1) (periplasm), EC 3.1.1.5
   1-Acyl-sn-glycero-3-phosphoglycerol octadec-11-enoyl + H2O ⇌ H+ + Glycerophosphoglycerol + octadecenoate  (cytosol)
   Genes: UKI39291.1

72. Lysophospholipase L2 (2-acylglycerophosphoglycerol, n-C16:1), EC 3.1.1.5
   2-Acyl-sn-glycero-3-phosphoglycerol hexadec-9-enoyl + H2O ⇌ H+ + Glycerophosphoglycerol + hexadecenoate  (cytosol)
   Genes: UKI39291.1

73. fatty-acid--CoA ligase (hexadecenoate), peroxisomal
   ATP + CoA + hexadecenoate → Hexadecenoyl-CoA + PPi + AMP  (cytosol)
   Genes: UKI38863.1

74. Lysophospholipase L2 (2-acylglycerophosphoethanolamine, n-C16:1), EC 3.1.1.5
   2-Acyl-sn-glycero-3-phosphoethanolamine hexadec-9-enoyl + H2O ⇌ H+ + Glycerophosphoethanolamine + hexadecenoate  (cytosol)
   Genes: UKI39291.1

75. Lysophospholipase L1 (2-acylglycerophosphoethanolamine, n-C14:1) (periplasm), EC 3.1.1.5
   1-Acyl-sn-glycero-3-phosphoethanolamine tetradec-7-enoyl + H2O ⇌ H+ + Glycerophosphoethanolamine + tetradecenoate  (cytosol)
   Genes: UKI39291.1

76. fatty-acid--CoA ligase (octadecenoate)
   ATP + CoA + octadecenoate → Octadecenoyl-CoA + PPi + AMP  (cytosol)
   Genes: UKI38863.1

77. isohexadecanoyl-phosphatidate cytidylyltransferase, EC 2.7.7.41
   CTP + 1,2-diisohexadecanoyl-sn-glycerol 3-phosphate → PPi + H+ + CDP-1,2-diisohexadecanoylglycerol  (cytosol)
   Genes: UKI38977.1

78. Lactose galactohydrolase, EC 3.2.1.108, 3.2.1.23
   LACT + H2O ⇌ Galactose + D-Glucose  (cytosol)
   Genes: UKI39844.1 or UKI39845.1 or UKI39652.1 or UKI39573.1 or UKI39683.1 or UKI40155.1 or UKI39177.1

79. Maltodextrin glucosidase (maltotetraose)
   D-Glucose + Amylotriose → H2O + Maltotetraose  (cytosol)

80. Maltodextrin phosphorylase (maltopentaose)
   Maltotetraose + Glucose-1-phosphate → Maltopentaose + Phosphate  (cytosol)

81. alpha-amylase
   Maltopentaose → Amylose  (cytosol)

82. 1,4-alpha-glucan branching enzyme, EC 2.4.1.18
   Amylose → Glycogen  (cytosol)

83. glycogen synthase (UDPGlc)
   UDP + Glycogen → UDP-glucose + glycogen(n-1)  (cytosol)

84. galactosyltransferase I (LPS core synthesis)
   glucosyl-inner core oligosaccharide lipid A + UDP-glucose → galactosyl-glucosyl-inner core oligosaccharide lipid A + UDP  (cytosol)

85. glucosyltransferase II (LPS core synthesis)
   UDP-glucose + galactosyl-glucosyl-inner core oligosaccharide lipid A → UDP + glucosyl-galactosyl-glucosyl-inner core oligosaccharide lipid A  (cytosol)

86. glucosyltransferase III (LPS core synthesis)
   glucosyl-galactosyl-glucosyl-inner core oligosaccharide lipid A + UDP-glucose → UDP + glucosyl-glucosyl-galactosyl-glucosyl-inner core oligosaccharide lipid A  (cytosol)

87. heptosyltransferase IV (LPS core synthesis)
   glucosyl-glucosyl-galactosyl-glucosyl-inner core oligosaccharide lipid A + ADP-L-glycero-D-manno-heptose → ADP + core oligosaccharide lipid A  (cytosol)

88. glucosyltransferase I (LPS core synthesis)
   UDP-glucose + inner core oligosaccharide lipid A → UDP + 4 H+ + glucosyl-inner core oligosaccharide lipid A  (cytosol)

89. 1,4-alpha-glucan-branching enzyme
   Phosphate + Glycogen → Glucose-1-phosphate + glycogen(n-1)  (cytosol)

90. alpha-D-Glucose-1-phosphate:alpha-D-glucose-1-phosphate 4-alpha-D-glucosyltransferase (dephosphorylating), EC 2.4.1.139
   H2O + 2 Glucose-1-phosphate → 2 Phosphate + Maltose  (cytosol)

91. Acetyl-CoA:maltose O-acetyltransferase, EC 2.3.1.79
   Acetyl-CoA + Maltose → Acetyl-maltose + CoA  (cytosol)
   Genes: UKI38937.1

92. CDP-diacylglycerol synthetase (n-C14:1), EC 2.7.7.41
   1,2-ditetradec-7-enoyl-sn-glycerol 3-phosphate + CTP → CDP-1,2-ditetradec-7-enoylglycerol + PPi + H+  (cytosol)
   Genes: UKI38977.1

93. dihydroorotic acid (menaquinone-8), EC 1.3.3.1
   S-Dihydroorotate + Menaquinone 8 → Orotate + Menaquinol 8  (cytosol)
   Genes: UKI40099.1

94. NAD kinase (dTTP), EC 2.7.1.23
   TTP + NAD → dTDP + NADP + H+  (cytosol)
   Genes: UKI39010.1 or UKI39009.1

95. FACOAL150(anteiso), EC 6.2.1.3
   fa4 + ATP + CoA → fa4coa + PPi + AMP  (cytosol)
   Genes: UKI38863.1

96. 3-Hydroxyoctodecanoyl-ACP:NADP+ oxidoreductase, EC 1.1.1.0
   3-Oxooctodecanoyl-ACP + NADPH + H+ ⇌ 3-Hydroxyoctodecanoyl-ACP + NADP  (cytosol)
   Genes: UKI39623.1

97. isotetradecanoyl-phosphatidate cytidylyltransferase, EC 2.7.7.41
   1,2-diisotetradecanoyl-sn-glycerol 3-phosphate + CTP → PPi + H+ + CDP-1,2-diisotetradecanoylglycerol  (cytosol)
   Genes: UKI38977.1

98. pyruvate ferredoxin oxidoreductase, EC 1.2.7.1
   Reducedferredoxin + CO2 + Acetyl-CoA + H+ ⇌ Oxidizedferredoxin + CoA + Pyruvate  (cytosol)
   Genes: UKI40164.1 or UKI39628.1 or UKI39626.1 or UKI39627.1

99. pyruvate carboxylase
   H2O + ATP + CO2 + Pyruvate → ADP + Phosphate + Oxaloacetate + 2 H+  (cytosol)

100. RNA transcription
   → RNA transcription  (cytosol)
   Genes: (UKI38814.1 or UKI38813.1 or UKI38812.1 or UKI38815.1) and UKI39690.1 and (UKI38814.1 or UKI38813.1 or UKI38812.1 or UKI38815.1)

101. Lysophospholipase L1 (2-acylglycerophosphotidate, n-C14:1) (periplasm), EC 3.1.1.5
   1-tetradec-7-enoyl-sn-glycerol 3-phosphate + H2O → tetradecenoate + 2 H+ + Glycerol-3-phosphate  (cytosol)
   Genes: UKI39291.1

102. CDP-diacylglycerol synthetase (n-C12:0), EC 2.7.7.41
   1,2-didodecanoyl-sn-glycerol 3-phosphate + CTP → CDP-1,2-didodecanoylglycerol + PPi + H+  (cytosol)
   Genes: UKI38977.1

103. aldehyde dehydrogenase (aminoacetaldehyde, NAD)
   Aminoacetaldehyde + H2O + NAD → NADH + Glycine + 2 H+  (cytosol)
   Genes: UKI39322.1 or UKI40125.1

104. FACOAL170(anteiso), EC 6.2.1.3
   fa12 + ATP + CoA → fa12coa + PPi + AMP  (cytosol)
   Genes: UKI38863.1

105. Protein biosynthesis
   → Protein biosynthesis  (cytosol)
   Genes: UKI39657.1 or UKI38897.1 or UKI40089.1 or UKI38809.1 or ((UKI39751.1 or UKI39753.1 or UKI39752.1) and UKI38811.1 and UKI39278.1 and UKI40121.1 and UKI38831.1 and UKI39444.1 and UKI39275.1 and UKI39797.1 and UKI39284.1 and UKI39794.1 and UKI39585.1 and UKI39277.1 and UKI39697.1 and UKI40014.1 and UKI39282.1 and UKI38810.1 and (UKI39280.1 or UKI38790.1) and UKI39281.1 and UKI40151.1 and UKI39279.1 and UKI39273.1 and UKI39610.1 and UKI38817.1 and UKI39858.1 and UKI39274.1 and UKI40122.1 and UKI39283.1 and UKI39980.1)

106. dTDP-6-deoxy-L-mannose:NADP+ 4-oxidoreductase, EC 1.1.1.133
   GDP-L-rhamnose + NADP ⇌ GDP-4-oxo-L-rhamnose + NADPH + H+  (cytosol)
   Genes: UKI38878.1

107. aldehyde dehydrogenase (glyoxylate, NAD)
   Glyoxalate + H2O + NAD ⇌ Oxalate + NADH + 2 H+  (cytosol)
   Genes: UKI39322.1 or UKI40125.1

108. CDP-diacylglycerol synthetase (n-C16:1), EC 2.7.7.41
   1,2-dihexadec-9-enoyl-sn-glycerol 3-phosphate + CTP → PPi + H+ + CDP-1,2-dihexadec-9-enoylglycerol  (cytosol)
   Genes: UKI38977.1

109. anteisopentadecanoyl-phosphatidate cytidylyltransferase, EC 2.7.7.41
   1,2-dianteisopentadecanoyl-sn-glycerol 3-phosphate + CTP → PPi + H+ + CDP-1,2-dianteisopentadecanoylglycerol  (cytosol)
   Genes: UKI38977.1

110. N-Acetyl-D-glucosamine(anhydrous)N-Acetylmuramyl-tripeptide amidase
   N-Acetyl-D-glucosamine(anhydrous)N-Acetylmuramyl-tripeptide + H2O ⇌ L-alanine-D-glutamate-meso-2,6-diaminoheptanedioate + N-Acetyl-D-glucosamine(anhydrous)N-Acetylmuramic acid  (cytosol)
   Genes: UKI40039.1

111. anhydrous-N-Acetylmuramyl-tripeptide amidase
   1,6-anhydrous-N-Acetylmuramyl-tripeptide + H2O ⇌ 1,6-anhydrous-N-Acetylmuramate + L-alanine-D-glutamate-meso-2,6-diaminoheptanedioate  (cytosol)
   Genes: UKI40039.1

112. anhydrous-N-Acetylmuramyl-tetrapeptide amidase
   1,6-anhydrous-N-Acetylmuramyl-tetrapeptide + H2O ⇌ L-alanine-D-glutamate-meso-2,6-diaminoheptanedioate-D-alanine + 1,6-anhydrous-N-Acetylmuramate  (cytosol)
   Genes: UKI40039.1

113. N-Acetyl-D-glucosamine(anhydrous)N-Acetylmuramyl-tetrapeptide amidase
   N-Acetyl-D-glucosamine(anhydrous)N-Acetylmuramyl-tetrapeptide + H2O ⇌ L-alanine-D-glutamate-meso-2,6-diaminoheptanedioate-D-alanine + N-Acetyl-D-glucosamine(anhydrous)N-Acetylmuramic acid  (cytosol)
   Genes: UKI40039.1

114. Lysophospholipase L2 (2-acylglycerophosphoglycerol, n-C14:1), EC 3.1.1.5
   2-Acyl-sn-glycero-3-phosphoglycerol tetradec-7-enoyl + H2O → H+ + Glycerophosphoglycerol + tetradecenoate  (cytosol)
   Genes: UKI39291.1

115. 1-octadec-7-enoyl-sn-glycerol 3-phosphate O-acyltransferase (n-C18:1), EC 2.3.1.51
   Octadecenoyl-ACP + H+ + 1-octadec-11-enoyl-sn-glycerol 3-phosphate → 1,2-dioctadec-11-enoyl-sn-glycerol 3-phosphate + ACP  (cytosol)
   Genes: UKI39252.1

116. [Acyl-carrier-protein] acetyltransferase
   Myristoyl-CoA + ACP → CoA + Myristoyl-ACP  (cytosol)

117. 1-tetradecanoyl-sn-glycerol 3-phosphate O-acyltransferase (n-C14:0), EC 2.3.1.51
   Myristoyl-ACP + 1-tetradecanoyl-sn-glycerol 3-phosphate + H+ → ACP + 1,2-ditetradecanoyl-sn-glycerol 3-phosphate  (cytosol)
   Genes: UKI39252.1

118. CDP-diacylglycerol synthetase (n-C14:0), EC 2.7.7.41
   CTP + 1,2-ditetradecanoyl-sn-glycerol 3-phosphate → PPi + H+ + CDP-1,2-ditetradecanoylglycerol  (cytosol)
   Genes: UKI38977.1

119. Myristoyl-[acyl-carrier protein] synthase
   NAD + Myristoyl-ACP → Tetradecenoyl-ACP + NADH + 2 H+  (cytosol)

120. (3R)-3-Hydroxypalmitoyl-[acyl-carrier-protein] hydro-lyase
   H2O + Tetradecenoyl-ACP → HMA  (cytosol)

121. CDP-diacylglycerol synthetase (n-C18:1), EC 2.7.7.41
   CTP + 1,2-dioctadec-11-enoyl-sn-glycerol 3-phosphate → CDP-1,2-dioctadec-11-enoylglycerol + PPi + H+  (cytosol)
   Genes: UKI38977.1

122. anteisoheptadecanoyl-phosphatidate cytidylyltransferase, EC 2.7.7.41
   1,2-dianteisoheptadecanoyl-sn-glycerol 3-phosphate + CTP → PPi + H+ + CDP-1,2-dianteisoheptadecanoylglycerol  (cytosol)
   Genes: UKI38977.1

123. D-mannose-6-phosphate aldose-ketose-isomerase, EC 5.3.1.8
   D-mannose-6-phosphate ⇌ D-fructose-6-phosphate  (cytosol)
   Genes: UKI40101.1

124. diphosphate:D-fructose-6-phosphate 1-phosphotransferase, EC 2.7.1.90
   PPi + D-fructose-6-phosphate → Phosphate + H+ + D-fructose-1,6-bisphosphate  (cytosol)

125. Lysophospholipase L2 (2-acylglycerophosphoethanolamine, n-C14:1), EC 3.1.1.5
   2-Acyl-sn-glycero-3-phosphoethanolamine tetradec-7-enoyl + H2O → H+ + Glycerophosphoethanolamine + tetradecenoate  (cytosol)
   Genes: UKI39291.1

126. FACOAL140(ISO), EC 6.2.1.3
   fa1 + ATP + CoA → fa1coa + PPi + AMP  (cytosol)
   Genes: UKI38863.1

127. CDP-diacylglycerol synthetase (n-C16:0), EC 2.7.7.41
   1,2-dihexadecanoyl-sn-glycerol 3-phosphate + CTP → CDP-1,2-dihexadecanoylglycerol + PPi + H+  (cytosol)
   Genes: UKI38977.1

128. Glycerone phosphate phosphohydrolase (alkaline optimum), EC 3.1.3.1, 3.1.3.2
   H2O + Glycerone-phosphate → Glycerone + Phosphate  (cytosol)
   Genes: UKI38925.1

129. FACOAL170(ISO), EC 6.2.1.3
   fa11 + ATP + CoA → fa11coa + PPi + AMP  (cytosol)
   Genes: UKI38863.1

130. Lysophospholipase L1 (2-acylglycerophosphoethanolamine, n-C18:0) (periplasm), EC 3.1.1.5
   H2O + H+ + L-2-Lysophosphatidylethanolamine → Glycerophosphoethanolamine + ocdca  (cytosol)
   Genes: UKI39291.1

131. FACOAL150(ISO), EC 6.2.1.3
   fa3 + ATP + CoA → fa3coa + PPi + AMP  (cytosol)
   Genes: UKI38863.1

132. isopentadecanoyl-phosphatidate cytidylyltransferase, EC 2.7.7.41
   1,2-diisopentadecanoyl-sn-glycerol 3-phosphate + CTP → PPi + H+ + CDP-1,2-diisopentadecanoylglycerol  (cytosol)
   Genes: UKI38977.1

133. Dihydrolipoamide:NAD+ oxidoreductase, EC 1.8.1.4
   Dihydrolipoamide + NAD ⇌ Lipoamide + NADH + H+  (cytosol)
   Genes: UKI39976.1 or UKI39976.1

134. Lysophospholipase L2 (2-acylglycerophosphotidate, n-C14:1), EC 3.1.1.5
   2-tetradec-7-enoyl-sn-glycerol 3-phosphate + H2O → 2 H+ + Glycerol-3-phosphate + tetradecenoate  (cytosol)
   Genes: UKI39291.1

135. adenylate kinase (Inorganic triphosphate)
   Triphosphate + AMP ⇌ ADP + PPi  (cytosol)
   Genes: UKI38890.1

136. hydrogen peroxide reductase (thioredoxin), EC 1.11.1.-
   H2O2 + trdrd → 2 H2O + trdox  (cytosol)
   Genes: UKI39312.1

137. protein-dithiol:NADP+ oxidoreductase, EC 1.8.1.8
   Protein dithiol + NADP ⇌ Protein disulfide + NADPH + H+  (cytosol)
   Genes: UKI39776.1 or UKI39775.1

138. Cystathionine L-homocysteine-lyase (deaminating), EC 4.4.1.8
   Cystathionine + H2O → NH3 + Pyruvate + Homocysteine  (cytosol)
   Genes: UKI40162.1

139. isoheptadecanoyl-phosphatidate cytidylyltransferase, EC 2.7.7.41
   1,2-diisoheptadecanoyl-sn-glycerol 3-phosphate + CTP → PPi + H+ + CDP-1,2-diisoheptadecanoylglycerol  (cytosol)
   Genes: UKI38977.1

140. Nucleoside triphosphate pyrophosphorylase (dttp), EC 3.6.1.-
   H2O + TTP → PPi + 2 H+ + dTMP  (cytosol)
   Genes: UKI39136.1

141. (S)-2-Aceto-2-hydroxybutanoate pyruvate-lyase (carboxylating), EC 2.2.1.6
   2-Oxobutyrate + 2-Hydroxyethyl-ThPP ⇌ TPP + 2-Aceto-2-hydroxybutanoate  (cytosol)
   Genes: UKI39289.1 and UKI39290.1

142. 4-(phosphonooxy)threonine:NAD oxidoreductase, EC 1.1.1.262
   NAD + 4-(Phosphonooxy)-threonine → 3-Amino-2-oxopropyl phosphate + NADH + CO2  (cytosol)
   Genes: UKI39442.1

143. rxn04132
   5-Hydroxyisourate + H2O → CO2 + H+ + (R)-Allantoin  (cytosol)

144. rxn04133
   H2O + 5-Hydroxyisourate → Allantoin + CO2 + H+  (cytosol)

145. RXN-13329
   NH3 + Glyoxalate → Iminoglycine + H2O  (cytosol)

146. rxn12008, EC 2.5.1.-
   all-trans-Heptaprenyl diphosphate + Isopentenyldiphosphate → PPi + H+ + Farnesylfarnesylgeraniol  (cytosol)

147. O-Succinylbenzoyl-CoA 1,4-dihydroxy-2-naphthoate-lyase, EC 4.1.3.36
   Succinylbenzoyl-CoA → CoA + 1-4-Dihydroxy-2-naphthoate  (cytosol)

148. LPS heptose kinase I (LPS core synthesis)
   heptosyl-heptosyl-kdo2-lipidA + ATP → phospho-heptosyl-heptosyl-kdo2-lipidA + ADP + 4 H+  (cytosol)

149. heptosyltransferase III (LPS core synthesis)
   ADP-L-glycero-D-manno-heptose + phospho-heptosyl-heptosyl-kdo2-lipidA → ADP + heptosyl-phospho-heptosyl-heptosyl-kdo2-lipidA  (cytosol)

150. LPS heptose kinase II (LPS core synthesis)
   heptosyl-phospho-heptosyl-heptosyl-kdo2-lipidA + ATP → phospho-heptosyl-phospho-heptosyl-heptosyl-kdo2-lipidA + ADP + H+  (cytosol)

151. 3-deoxy-D-manno-octulosonic acid transferase III (LPS core biosynthesis)
   CMP-KDO + phospho-heptosyl-phospho-heptosyl-heptosyl-kdo2-lipidA → CMP + H+ + kdo-phospho-heptosyl-phospho-heptosyl-heptosyl-kdo2-lipidA  (cytosol)

152. rhamnosyltransferase I (LPS core biosynthesis)
   kdo-phospho-heptosyl-phospho-heptosyl-heptosyl-kdo2-lipidA + 4 H+ + dTDP-rhamnose → inner core oligosaccharide lipid A + dTDP  (cytosol)

153. UDP-N-acetyl-D-glucosamine pyrophosphohydrolase (periplasm), EC 3.6.1.45
   N-Acetyl-D-glucosamine1-phosphate + 2 H+ + UMP → H2O + UDP-N-acetylglucosamine  (cytosol)

154. palmitoyl-lipoteichoic acid synthesis (n=24), linked, N-acetylglucosamine substituted, EC 2.7.8.-
   Palmitoyllipoteichoic acid (n=24), linked, unsubstituted + 24 UDP-N-acetylglucosamine ⇌ Palmitoyllipoteichoic acid (n=24), linked, N-acetyl-D-glucosamine + 24 UDP  (cytosol)
   Genes: UKI39512.1

155. anteisopentadecanoyl-lipoteichoic acid synthesis (n=24), linked, N-acetylglucosamine substituted, EC 2.7.8.-
   Anteisopentadecanoyllipoteichoic acid (n=24), linked, unsubstituted + 24 UDP-N-acetylglucosamine ⇌ Anteisopentadecanoyllipoteichoic acid (n=24), linked, N-acetyl-D-glucosamine + 24 UDP  (cytosol)
   Genes: UKI39512.1

156. isopentadecanoyl-lipoteichoic acid synthesis (n=24), linked, N-acetylglucosamine substituted, EC 2.7.8.-
   Isopentadecanoyllipoteichoic acid (n=24), linked, unsubstituted + 24 UDP-N-acetylglucosamine ⇌ Isopentadecanoyllipoteichoic acid (n=24), linked, N-acetyl-D-glucosamine + 24 UDP  (cytosol)
   Genes: UKI39512.1

157. stearoyl-lipoteichoic acid synthesis (n=24), linked, N-acetylglucosamine substituted, EC 2.7.8.-
   Stearoyllipoteichoic acid (n=24), linked, unsubstituted + 24 UDP-N-acetylglucosamine ⇌ Stearoyllipoteichoic acid (n=24), linked, N-acetyl-D-glucosamine + 24 UDP  (cytosol)
   Genes: UKI39512.1

158. isohexadecanoyl-lipoteichoic acid synthesis (n=24), linked, N-acetylglucosamine substituted, EC 2.7.8.-
   Isohexadecanoyllipoteichoic acid (n=24), linked, unsubstituted + 24 UDP-N-acetylglucosamine ⇌ Isohexadecanoyllipoteichoic acid (n=24), linked, N-acetyl-D-glucosamine + 24 UDP  (cytosol)
   Genes: UKI39512.1

159. myristoyl-lipoteichoic acid synthesis (n=24), linked, N-acetylglucosamine substituted, EC 2.7.8.-
   Myristoyllipoteichoic acid (n=24), linked, unsubstituted + 24 UDP-N-acetylglucosamine ⇌ Myristoyllipoteichoic acid (n=24), linked, N-acetyl-D-glucosamine + 24 UDP  (cytosol)
   Genes: UKI39512.1

160. isotetradecanoyl-lipoteichoic acid synthesis (n=24), linked, N-acetylglucosamine substituted, EC 2.7.8.-
   Isotetradecanoyllipoteichoic acid (n=24), linked, unsubstituted + 24 UDP-N-acetylglucosamine ⇌ Isotetradecanoyllipoteichoic acid (n=24), linked, N-acetyl-D-glucosamine + 24 UDP  (cytosol)
   Genes: UKI39512.1

161. Hydrogen sulfide oxidation
   2 O2 + H2S → Sulfate + H+  (cytosol)

162. Ferrocytochrome-c:oxygen oxidoreductase, EC 1.7.2.1, 1.9.3.1
   4 Cytochrome c2+ + O2 + 4 H+ → 4 Cytochrome c3+ + 2 H2O  (cytosol)

163. Biotin synthase
   H2O + ATP + 2 NAD + H2S + Dethiobiotin → 2 NADH + PPi + AMP + 3 H+ + BIOT  (cytosol)

164. fumarate reductase, EC 1.3.99.1
   Fumarate + 2-Demethylmenaquinol 8 → Succinate + 2-Demethylmenaquinone 8  (cytosol)

165. diacylglycerol kinase (n-C18:0), EC 2.7.1.107
   1,2-Diacyl-sn-glycerol dioctadecanoyl + ATP → ADP + 1,2-dioctadecanoyl-sn-glycerol 3-phosphate  (cytosol)

166. CDP-diacylglycerol synthetase (n-C18:0), EC 2.7.7.41
   1,2-dioctadecanoyl-sn-glycerol 3-phosphate + CTP → CDP-1,2-dioctadecanoylglycerol + PPi + H+  (cytosol)
   Genes: UKI38977.1

167. Adenosine 3',5'-bisphosphate 3'-phosphohydrolase, EC 3.1.3.7
   H2O + Adenosine 3-5-bisphosphate → Phosphate + AMP  (cytosol)

168. D-glucose-6-phosphate aldose-ketose-isomerase, EC 5.3.1.9
   D-glucose-6-phosphate → D-fructose-6-phosphate  (cytosol)

169. UDP-N-acetylmuramate-alanine ligase
   ATP + L-Alanine + UDP-MurNAc → H2O + ADP + Phosphate + UDP-N-acetylmuramoyl-L-alanine  (cytosol)

170. proline oxidase, EC 1.5.1.2
   L-Proline + Ubiquinone-8 → H+ + 1-Pyrroline-5-carboxylate + Ubiquinol-8  (cytosol)

171. RXN-7678
   Chlorophyll b + NADP → 7(1)-Hydroxychlorophyll a + NADPH + O2  (cytosol)

Genes: UKI38863.1, UKI39091.1, UKI39093.1, UKI39092.1, UKI39950.1, UKI39658.1, UKI39659.1, UKI39305.1, UKI39742.1, UKI38983.1, UKI38865.1, UKI39681.1, UKI39680.1, UKI39291.1, UKI39252.1, UKI38977.1, UKI39844.1, UKI39845.1, UKI39652.1, UKI39573.1, UKI39683.1, UKI40155.1, UKI39177.1, UKI39466.1, UKI40096.1, UKI40099.1, UKI39010.1, UKI39009.1, UKI39512.1, UKI39623.1, UKI40164.1, UKI39628.1, UKI39626.1, UKI39627.1, UKI38814.1, UKI38813.1, UKI38812.1, UKI38815.1, UKI39690.1, UKI39322.1, UKI40125.1, UKI38937.1, UKI39657.1, UKI38897.1, UKI40089.1, UKI38809.1, UKI39751.1, UKI39753.1, UKI39752.1, UKI38811.1, UKI39278.1, UKI40121.1, UKI38831.1, UKI39444.1, UKI39275.1, UKI39797.1, UKI39284.1, UKI39794.1, UKI39585.1, UKI39277.1, UKI39697.1, UKI40014.1, UKI39282.1, UKI38810.1, UKI39280.1, UKI38790.1, UKI39281.1, UKI40151.1, UKI39279.1, UKI39273.1, UKI39610.1, UKI38817.1, UKI39858.1, UKI39274.1, UKI40122.1, UKI39283.1, UKI39980.1, UKI38878.1, UKI40039.1, UKI40101.1, UKI38925.1, UKI39976.1, UKI40083.1, UKI38890.1, UKI39312.1, UKI39776.1, UKI39775.1, UKI40162.1, UKI39136.1, UKI39289.1, UKI39290.1, UKI39442.1